Organism: Rattus norvegicus
Category: Metabolic

Summary:
A triglyceride (TG, triacylglycerol, TAG, or triacylglyceride) is an ester derived from glycerol and three fatty acids. Triglycerides are the main constituents of body fat in humans and other animals, as well as vegetable fat. They are also present in the blood to enable the bidirectional transference of adipose fat and blood glucose from the liver, and are a major component of human skin oils (Wikipedia). De novo biosynthesis of triglycerides is also known as the phosphatidic acid pathway, and it is mainly associated with the liver and adipose tissue. All membrane-localized enzymes are coloured dark green in the image. First, dihydroxyacetone phosphate (or glycerone phosphate) from glycolysis is used by the cytosolic enzyme glycerol-3-phosphate dehydrogenase [NAD(+)] to synthesize sn-glycerol 3-phosphate. Second, the mitochondrial outer membrane enzyme glycerol-3-phosphate acyltransferase esterifies an acyl-group to the sn-1 position of sn-glycerol 3-phosphate to form 1-acyl-sn-glycerol 3-phosphate (lysophosphatidic acid or LPA). The next three steps are localized to the endoplasmic reticulum membrane. The enzyme 1-acyl-sn-glycerol-3-phosphate acyltransferase converts LPA into phosphatidic acid (1,2-diacyl-sn-glycerol 3-phosphate) by esterifying an acyl-group to the sn-2 position of the glycerol backbone. Next, magnesium-dependent phosphatidate phosphatase catalyzes the conversion of phosphatidic acid into diacylglycerol. Last, the enzyme diacylglycerol O-acyltransferase synthesizes triacylglycerol from diacylglycerol and a fatty acyl-CoA.

Proteins:
Glycerol-3-phosphate dehydrogenase [NAD(+)] (Gpd1l, D3ZAP9); Glycerol-3-phosphate acyltransferase 2, mitochondrial (Gpat2, D3ZI76); 1-acylglycerol-3-phosphate O-acyltransferase 1; Lipin 2; Diacylglycerol O-acyltransferase 1 (Dgat1, Q9ERM3)

Metabolites:
Coenzyme A; DG(18:3(9Z,12Z,15Z)/20:3(5Z,8Z,11Z)/0:0); Dihydroxyacetone phosphate; Glycerol 3-phosphate; Hydrogen Ion; LPA(18:3(9Z,12Z,15Z)/0:0); Meadoyl-CoA; NAD; NADH; PA(18:3(9Z,12Z,15Z)/20:3(5Z,8Z,11Z)); Phosphate; TG(18:3(9Z,12Z,15Z)/20:3(5Z,8Z,11Z)/24:0); Tetracosanoyl-CoA; Water; alpha-Linolenoyl-CoA

Reactions and transport:
1. NADH + Dihydroxyacetone phosphate + Hydrogen Ion => NAD + Glycerol 3-phosphate; catalysed by Glycerol-3-phosphate dehydrogenase [NAD(+)], cytoplasmic (Gpd1l)
2. alpha-Linolenoyl-CoA + Glycerol 3-phosphate => Coenzyme A + LPA(18:3(9Z,12Z,15Z)/0:0); catalysed by Glycerol-3-phosphate acyltransferase 2, mitochondrial (Gpat2)
3. Transport: LPA(18:3(9Z,12Z,15Z)/0:0) [Mitochondrial Outer Membrane] => LPA(18:3(9Z,12Z,15Z)/0:0) [Endoplasmic Reticulum Membrane]
4. Meadoyl-CoA + LPA(18:3(9Z,12Z,15Z)/0:0) => Coenzyme A + PA(18:3(9Z,12Z,15Z)/20:3(5Z,8Z,11Z)); catalysed by 1-acylglycerol-3-phosphate O-acyltransferase 1
5. Water + PA(18:3(9Z,12Z,15Z)/20:3(5Z,8Z,11Z)) => DG(18:3(9Z,12Z,15Z)/20:3(5Z,8Z,11Z)/0:0) + Phosphate; catalysed by Lipin 2
6. Tetracosanoyl-CoA + DG(18:3(9Z,12Z,15Z)/20:3(5Z,8Z,11Z)/0:0) => Coenzyme A + TG(18:3(9Z,12Z,15Z)/20:3(5Z,8Z,11Z)/24:0); catalysed by Diacylglycerol O-acyltransferase (Dgat1)

Linked pathways:
Glycolysis via Dihydroxyacetone phosphate

Pathway: De Novo Triacylglycerol Biosynthesis TG(18:3(9Z,12Z,15Z)/20:3(5Z,8Z,11Z)/24:0) (SMP0091192, PW092212)